Transport, Outer Membrane Porin in an organism or community that the file does not name (part 1 of 2)
Subsystem of The modle of strain K12 (y1zh2/the-GEM-of-Kosakonia), a genome-scale metabolic model of an organism or community that the file does not name. It holds 286 reactions and 11 genes.
The model file names no subsystems; reactions are grouped by the subsystem or pathway that their identifiers have in BiGG, VMH, KEGG or MetaCyc, so a group may be only a fragment of its pathway.

1. (R)-Propane-1,2-diol transport via diffusion (extracellular to periplasm) (12PPDRtex)
   (R)-Propane-1,2-diol [extracellular space] => (R)-Propane-1,2-diol [periplasm]
   Genes: orf01433 or orf02817 or orf03204 or orf03414

2. (S)-Propane-1,2-diol transport via diffusion (extracellular to periplasm) (12PPDStex)
   (S)-Propane-1,2-diol [extracellular space] => (S)-Propane-1,2-diol [periplasm]
   Genes: orf01433 or orf02817 or orf03204 or orf03414

3. 23cAMP transport via diffusion (extracellular to periplasm) (23CAMPtex)
   2',3'-Cyclic AMP [extracellular space] => 2',3'-Cyclic AMP [periplasm]
   Genes: orf01433 or orf02817 or orf03204 or orf03414

4. 23cCMP transport via diffusion (extracellular to periplasm) (23CCMPtex)
   2',3'-Cyclic CMP [extracellular space] => 2',3'-Cyclic CMP [periplasm]
   Genes: orf01433 or orf02817 or orf03204 or orf03414

5. 23cGMP transport via diffusion (extracellular to periplasm) (23CGMPtex)
   2',3'-Cyclic GMP [extracellular space] => 2',3'-Cyclic GMP [periplasm]
   Genes: orf01433 or orf02817 or orf03204 or orf03414

6. 23cUMP transport via diffusion (extracellular to periplasm) (23CUMPtex)
   2',3'-Cyclic UMP [extracellular space] => 2',3'-Cyclic UMP [periplasm]
   Genes: orf01433 or orf02817 or orf03204 or orf03414

7. 2,3-diaminopropionate transport via diffusion (23DAPPAtex)
   2,3-diaminopropionate [extracellular space] => 2,3-diaminopropionate [periplasm]
   Genes: orf01433 or orf02817 or orf03204 or orf03414

8. Meso-2,6-Diaminoheptanedioate transport via diffusion (extracellular to periplasm) (26DAHtex)
   Meso-2,6-Diaminoheptanedioate [extracellular space] => Meso-2,6-Diaminoheptanedioate [periplasm]
   Genes: orf01433 or orf02817 or orf03204 or orf03414

9. D Glycerate 2 phosphate transport via diffusion extracellular to periplasm (2PGtex)
   D-Glycerate 2-phosphate [extracellular space] => D-Glycerate 2-phosphate [periplasm]
   Genes: orf01433 or orf02817 or orf03414

10. Dihydroxyphenylacetaldehyde transport via diffusion (extracellular to periplasm) (34dhpactex)
   3,4-Dihydroxyphenylacetaldehyde [extracellular space] => 3,4-Dihydroxyphenylacetaldehyde [periplasm]
   Genes: orf01433 or orf02817 or orf03204 or orf03414

11. 3AMP transport via diffusion (extracellular to periplasm) (3AMPtex)
   3 AMP [extracellular space] => 3 AMP [periplasm]
   Genes: orf01433 or orf02817 or orf03204 or orf03414

12. 3CMP transport via diffusion (extracellular to periplasm) (3CMPtex)
   3 CMP [extracellular space] => 3 CMP [periplasm]
   Genes: orf01433 or orf02817 or orf03204 or orf03414

13. 3GMP transport via diffusion (extracellular to periplasm) (3GMPtex)
   Guanosine 3 phosphate [extracellular space] => Guanosine 3 phosphate [periplasm]
   Genes: orf01433 or orf02817 or orf03204 or orf03414

14. LalaDgluMdap (tripeptide) transport via diffusion (extracellular to periplasm) (3PEPTtex)
   L-alanine-D-glutamate-meso-2,6-diaminoheptanedioate [extracellular space] => L-alanine-D-glutamate-meso-2,6-diaminoheptanedioate [periplasm]
   Genes: orf01433 or orf02817 or orf03204 or orf03414

15. 3 Phospho D glycerate transport via diffusion extracellular to periplasm (3PGtex)
   3-Phospho-D-glycerate [extracellular space] => 3-Phospho-D-glycerate [periplasm]
   Genes: orf01433 or orf02817 or orf03414

16. 3UMP transport via diffusion (extracellular to periplasm) (3UMPtex)
   3 UMP [extracellular space] => 3 UMP [periplasm]
   Genes: orf01433 or orf02817 or orf03204 or orf03414

17. 3 hydroxyphenylacetic acid transport via diffusion extracellular to periplasm (3hoxpactex)
   3 Hydroxyphenylacetic acid C8H8O3 [extracellular space] => 3 Hydroxyphenylacetic acid C8H8O3 [periplasm]
   Genes: orf03414

18. 4-hydroxy-benzyl alcohol transport via diffusion (extracellular to periplasm) (4HBAtex)
   4-Hydroxy-benzyl alcohol [extracellular space] => 4-Hydroxy-benzyl alcohol [periplasm]
   Genes: orf03025

19. 4-hydroxyphenylacetaldehyde transport via diffusion (extracellular to periplasm) (4HOXPACDtex)
   4-Hydroxyphenylacetaldehyde [extracellular space] => 4-Hydroxyphenylacetaldehyde [periplasm]
   Genes: orf01433 or orf02817 or orf03204 or orf03414

20. LalaDgluMdapDala (pentapeptide) transport via diffusion (extracellular to periplasm) (4PEPTtex)
   L-alanine-D-glutamate-meso-2,6-diaminoheptanedioate-D-alanine [extracellular space] => L-alanine-D-glutamate-meso-2,6-diaminoheptanedioate-D-alanine [periplasm]
   Genes: orf01433 or orf02817 or orf03204 or orf03414

21. 5-Dehydro-D-gluconate transport via diffusion (extracellular to periplasm) (5DGLCNtex)
   5-Dehydro-D-gluconate [extracellular space] => 5-Dehydro-D-gluconate [periplasm]
   Genes: orf01433 or orf02817 or orf03204 or orf03414

22. 5-Methylthio-D-ribose transport via proton diffusion (extracellular to periplasm) (5MTRtex)
   5-Methylthio-D-ribose [extracellular space] => 5-Methylthio-D-ribose [periplasm]
   Genes: orf03414

23. 4-aminobutyrate transport via diffusion (extracellular to periplasm) (ABUTtex)
   4-Aminobutanoate [extracellular space] => 4-Aminobutanoate [periplasm]
   Genes: orf01433 or orf02817 or orf03204 or orf03414

24. Acetoacetate transport via diffusion (extracellular to periplasm) (ACACtex)
   Acetoacetate [extracellular space] => Acetoacetate [periplasm]
   Genes: orf01433 or orf02817 or orf03204 or orf03414

25. Acetaldehyde transport via diffusion (extracellular to periplasm) (ACALDtex)
   Acetaldehyde [extracellular space] => Acetaldehyde [periplasm]
   Genes: orf01433 or orf02817 or orf03204 or orf03414

26. N-acetyl-D-galactosamine 1-phosphate transport via diffusion (extracellular to periplasm) (ACGAL1Ptex)
   N-Acetyl-D-galactosamine 1-phosphate [extracellular space] => N-Acetyl-D-galactosamine 1-phosphate [periplasm]
   Genes: orf01433 or orf02817 or orf03204 or orf03414

27. N-acetyl-D-galactosamine transport via diffusion (extracellular to periplasm) (ACGALtex)
   N-Acetyl-D-galactosamine [extracellular space] => N-Acetyl-D-galactosamine [periplasm]
   Genes: orf01433 or orf02817 or orf03204 or orf03414

28. N-acetyl-D-glucosamine 1-phosphate transport via diffusion (extracellular to periplasm) (ACGAM1Ptex)
   N-Acetyl-D-glucosamine 1-phosphate [extracellular space] => N-Acetyl-D-glucosamine 1-phosphate [periplasm]
   Genes: orf01433 or orf02817 or orf03204 or orf03414

29. N-Acetyl-D-glucosamine transport via diffusion (extracellular to periplasm) (ACGAtex)
   N-Acetyl-D-glucosamine [extracellular space] => N-Acetyl-D-glucosamine [periplasm]
   Genes: orf01433 or orf02817 or orf03204 or orf03414

30. N-acetyl-D-mannosamine transport via diffusion (extracellular to periplasm) (ACMANAtex)
   N-Acetyl-D-mannosamine [extracellular space] => N-Acetyl-D-mannosamine [periplasm]
   Genes: orf01433 or orf02817 or orf03204 or orf03414

31. N-acetylmuramate transport via diffusion (extracellular to periplasm) (ACMUMtex)
   N-Acetylmuramate [extracellular space] => N-Acetylmuramate [periplasm]
   Genes: orf01433 or orf02817 or orf03204 or orf03414

32. Cisaconitat transport via diffusion extracellular to periplasm (ACONCtex)
   Cis-Aconitate [extracellular space] => Cis-Aconitate [periplasm]
   Genes: orf01433 or orf01490 or orf02817 or orf03414

33. O-Acetyl-L-serine transport via diffusion (extracellular to periplasm) (ACSERtex)
   O-Acetyl-L-serine [extracellular space] => O-Acetyl-L-serine [periplasm]
   Genes: orf01433 or orf02817 or orf03204 or orf03414

34. Acetate transport via diffusion (extracellular to periplasm) (ACtex)
   Acetate [extracellular space] => Acetate [periplasm]
   Genes: orf01433 or orf02817 or orf03025 or orf03204 or orf03414

35. Adenine transport via diffusion (extracellular to periplasm) (ADEtex)
   Adenine [extracellular space] => Adenine [periplasm]
   Genes: orf01433 or orf02817 or orf03204 or orf03414

36. AEP transport via diffusion extracellular to periplasm (AEPtex)
   2-Aminoethylphosphonate [extracellular space] => 2-Aminoethylphosphonate [periplasm]
   Genes: orf01433 or orf02817 or orf03414

37. Agmatine transport via diffusion (extracellular to periplasm) (AGMtex)
   Agmatine [extracellular space] => Agmatine [periplasm]
   Genes: orf01433 or orf02817 or orf03204 or orf03414

38. Aminoimidazole riboside transport via diffusion extracellular to periplasm (AIRStex)
   Aminoimidazole-riboside [extracellular space] => Aminoimidazole-riboside [periplasm]
   Genes: orf01433 or orf02817 or orf03414

39. Alpha-ketoglutarate transport via diffusion (extracellular to periplasm) (AKGtex)
   2-Oxoglutarate [extracellular space] => 2-Oxoglutarate [periplasm]
   Genes: orf01433 or orf02817 or orf03204 or orf03414

40. D-alanyl-D-alanine (DalaDala) transport via diffusion (extracellular to periplasm) (ALAALAtex)
   D-Alanyl-D-alanine [extracellular space] => D-Alanyl-D-alanine [periplasm]
   Genes: orf01433 or orf02817 or orf03204 or orf03414

41. L-alanine transport via diffusion (extracellular to periplasm) (ALAtex)
   L-Alanine [extracellular space] => L-Alanine [periplasm]
   Genes: orf01433 or orf02817 or orf03204 or orf03414

42. Allantoin transport via diffusion (extracellular to periplasm) (ALLTNtex)
   Allantoin [extracellular space] => Allantoin [periplasm]
   Genes: orf01433 or orf02817 or orf03204 or orf03414

43. Allose transport via diffusion (extracellular to periplasm) (ALLtex)
   D-Allose [extracellular space] => D-Allose [periplasm]
   Genes: orf01433 or orf02817 or orf03204 or orf03414

44. AMP transport via diffusion (extracellular to periplasm) (AMPtex)
   AMP [extracellular space] => AMP [periplasm]
   Genes: orf01433 or orf02817 or orf03204 or orf03414

45. GlcNAc-anhMurNAc transport via diffusion (extracellular to periplasm) (ANHGMtex)
   N-Acetyl-D-glucosamine(anhydrous)N-Acetylmuramic acid [extracellular space] => N-Acetyl-D-glucosamine(anhydrous)N-Acetylmuramic acid [periplasm]
   Genes: orf01433 or orf02817 or orf03204 or orf03414

46. Arbutin transport via diffusion (extracellular to periplasm) (ARBTtex)
   Arbutin [extracellular space] => Arbutin [periplasm]
   Genes: orf03414

47. L-arabinose transport via diffusion (extracellular to periplasm) (ARBtex)
   L-Arabinose [extracellular space] => L-Arabinose [periplasm]
   Genes: orf01433 or orf02817 or orf03204 or orf03414

48. L-arginine transport via diffusion (extracellular to periplasm) (ARGtex)
   L-Arginine [extracellular space] => L-Arginine [periplasm]
   Genes: orf01433 or orf02817 or orf03204 or orf03414

49. L-ascorbate transport via diffusion (extracellular to periplasm) (ASCBtex)
   L-Ascorbate [extracellular space] => L-Ascorbate [periplasm]
   Genes: orf01433 or orf02817 or orf03204 or orf03414

50. L-asparagine transport via diffusion (extracellular to periplasm) (ASNtex)
   L-Asparagine [extracellular space] => L-Asparagine [periplasm]
   Genes: orf01433 or orf02817 or orf03204 or orf03414

51. Arsenite transport via diffusion (extracellular to periplasm) (ASO3tex)
   Arsenite [extracellular space] => Arsenite [periplasm]
   Genes: orf01433 or orf02817 or orf03204 or orf03414

52. L-aspartate transport via diffusion (extracellular to periplasm) (ASPtex)
   L-Aspartate [extracellular space] => L-Aspartate [periplasm]
   Genes: orf01433 or orf02817 or orf03204 or orf03414

53. Beta-alanine transport via diffusion (extracellular to periplasm) (BALAtex)
   Beta-Alanine [extracellular space] => Beta-Alanine [periplasm]
   Genes: orf01433 or orf02817 or orf03204 or orf03414

54. Biotin transport via diffusion (extracellular to periplasm) (BTNtex)
   Biotin [extracellular space] => Biotin [periplasm]
   Genes: orf03414

55. Butanesulfonate transport via diffusion (extracellular to periplasm) (BUTSO3tex)
   Butanesulfonate [extracellular space] => Butanesulfonate [periplasm]
   Genes: orf01433 or orf02817 or orf03025 or orf03204 or orf03414

56. Butyrate transport via diffusion (extracellular to periplasm) (BUTtex)
   Butyrate (n-C4:0) [extracellular space] => Butyrate (n-C4:0) [periplasm]
   Genes: orf01433 or orf02817 or orf03025 or orf03204 or orf03414

57. Calcium (Ca+2) transport via diffusion (extracellular to periplasm) (CA2tex), EC 3.6.3.8
   Calcium [extracellular space] => Calcium [periplasm]
   Genes: orf01433 or orf02817 or orf03025 or orf03204 or orf03414

58. Cadmium (Cd+2) transport via diffusion (extracellular to periplasm) (CD2tex)
   Cadmium [extracellular space] => Cadmium [periplasm]
   Genes: orf01433 or orf02817 or orf03025 or orf03204 or orf03414

59. L-Cysteinylglycine transport via diffusion (extracellular to periplasm) (CGLYtex)
   Cys Gly [extracellular space] => Cys Gly [periplasm]
   Genes: orf01433 or orf02817 or orf03204 or orf03414

60. Choline transport via diffusion (extracellular to periplasm) (CHLtex)
   Choline [extracellular space] => Choline [periplasm]
   Genes: orf01433 or orf02817 or orf03204 or orf03414

61. Chitobiose transport via diffusion (extracellular to periplasm) (CHTBStex)
   N,N'-diacetylchitobiose [extracellular space] => N,N'-diacetylchitobiose [periplasm]
   Genes: orf03065 or orf03414

62. Citrate transport via diffusion (extracellular to periplasm) (CITtex)
   Citrate [extracellular space] => Citrate [periplasm]
   Genes: orf01433 or orf01490 or orf02817 or orf03204 or orf03414

63. Cellobiose transport transport via diffusion extracellular to periplasm (CLBtex)
   Cellobiose [extracellular space] => Cellobiose [periplasm]
   Genes: orf03414

64. Chloride (Cl-1) transport via diffusion (extracellular to periplasm) (CLtex)
   Chloride [extracellular space] => Chloride [periplasm]
   Genes: orf01433 or orf02817 or orf03025 or orf03204 or orf03414

65. CMP transport via diffusion (extracellular to periplasm) (CMPtex)
   CMP [extracellular space] => CMP [periplasm]
   Genes: orf01433 or orf02817 or orf03204 or orf03414

66. Chloramphenicol transport via diffusion (extracellular to periplasm) (CMtex)
   Chloramphenicol [extracellular space] => Chloramphenicol [periplasm]
   Genes: orf03414

67. CO2 transport via diffusion (extracellular to periplasm) (CO2tex)
   CO2 [extracellular space] => CO2 [periplasm]
   Genes: orf01433 or orf02817 or orf03025 or orf03204 or orf03414 (can also be spontaneous)

68. Cobalt (Co+2) transport via diffusion (extracellular to periplasm) (COBALT2tex)
   Co2+ [extracellular space] => Co2+ [periplasm]
   Genes: orf01433 or orf02817 or orf03025 or orf03204 or orf03414

69. L-carnitine transport via diffusion (extracellular to periplasm) (CRNtex)
   L-Carnitine [extracellular space] => L-Carnitine [periplasm]
   Genes: orf01433 or orf02817 or orf03204 or orf03414

70. Cytosine transport via diffusion (extracellular to periplasm) (CSNtex)
   Cytosine [extracellular space] => Cytosine [periplasm]
   Genes: orf01433 or orf02817 or orf03204 or orf03414

71. Copper (Cu+2) transport via diffusion (extracellular to periplasm) (CU2tex)
   Copper [extracellular space] => Copper [periplasm]
   Genes: orf01433 or orf02817 or orf03025 or orf03204 or orf03414

72. Copper (Cu+1) transport via diffusion (extracellular to periplasm) (CUtex)
   Cu+ [extracellular space] => Cu+ [periplasm]
   Genes: orf01433 or orf02817 or orf03025 or orf03204 or orf03414

73. Cyanide transport via diffusion (extracellular to periplasm) (CYANtex)
   Hydrogen cyanide [extracellular space] => Hydrogen cyanide [periplasm]
   Genes: orf01433 or orf02817 or orf03204 or orf03414

74. Cyanate transport via diffusion (extracellular to periplasm) (CYNTtex)
   Cyanate [extracellular space] => Cyanate [periplasm]
   Genes: orf01433 or orf02817 or orf03204 or orf03414

75. D-cysteine transport via diffusion (extracellular to periplasm) (CYSDtex)
   D-Cysteine [extracellular space] => D-Cysteine [periplasm]
   Genes: orf01433 or orf02817 or orf03204 or orf03414

76. L-cysteine transport via diffusion (extracellular to periplasm) (CYStex)
   L-Cysteine [extracellular space] => L-Cysteine [periplasm]
   Genes: orf01433 or orf02817 or orf03204 or orf03414

77. Cytidine transport via diffusion (extracellular to periplasm) (CYTDtex)
   Cytidine [extracellular space] => Cytidine [periplasm]
   Genes: orf01433 or orf02817 or orf03204 or orf03414

78. D-Alanine transport via diffusion (extracellular to periplasm) (DALAtex)
   D-Alanine [extracellular space] => D-Alanine [periplasm]
   Genes: orf01433 or orf02817 or orf03204 or orf03414

79. DAMP transport via diffusion (extracellular to periplasm) (DAMPtex)
   DAMP [extracellular space] => DAMP [periplasm]
   Genes: orf01433 or orf02817 or orf03204 or orf03414

80. 1,5-Diaminopentane transport via diffusion (extracellular to periplasm) (DAPtex)
   1,5-Diaminopentane [extracellular space] => 1,5-Diaminopentane [periplasm]
   Genes: orf01433 or orf02817 or orf03204 or orf03414

81. D-arabinose transport via diffusion (extracellular to periplasm) (DARBtex)
   D Arabinose [extracellular space] => D Arabinose [periplasm]
   Genes: orf03414

82. Decanoate transport via diffusion (extracellular to periplasm) (DCAtex)
   Decanoate (n-C10:0) [extracellular space] => Decanoate (n-C10:0) [periplasm]
   Genes: orf01433 or orf02817 or orf03204 or orf03414

83. DCMP transport via diffusion (extracellular to periplasm) (DCMPtex)
   DCMP [extracellular space] => DCMP [periplasm]
   Genes: orf01433 or orf02817 or orf03204 or orf03414

84. 2-dehydro-3-deoxy-D-gluconate transport via diffusion (extracellular to periplasm) (DDGLCNtex)
   2-Dehydro-3-deoxy-D-gluconate [extracellular space] => 2-Dehydro-3-deoxy-D-gluconate [periplasm]
   Genes: orf01433 or orf02817 or orf03204 or orf03414

85. DGMP transport via diffusion (extracellular to periplasm) (DGMPtex)
   DGMP [extracellular space] => DGMP [periplasm]
   Genes: orf01433 or orf02817 or orf03204 or orf03414

86. Deoxyguanosine transport via diffusion (extracellular to periplasm) (DGSNtex)
   Deoxyguanosine [extracellular space] => Deoxyguanosine [periplasm]
   Genes: orf01433 or orf02817 or orf03204 or orf03414

87. Dihydroxyacetone transport via diffusion (extracellular to periplasm) (DHAtex)
   Dihydroxyacetone [extracellular space] => Dihydroxyacetone [periplasm]
   Genes: orf01433 or orf02817 or orf03204 or orf03414

88. DIMP transport via diffusion (extracellular to periplasm) (DIMPtex)
   DIMP C10H12N4O7P [extracellular space] => DIMP C10H12N4O7P [periplasm]
   Genes: orf01433 or orf02817 or orf03204 or orf03414

89. Deoxyinosine transport via diffusion (extracellular to periplasm) (DINStex)
   Deoxyinosine [extracellular space] => Deoxyinosine [periplasm]
   Genes: orf01433 or orf02817 or orf03204 or orf03414

90. Dimethyl sulfoxide transport via diffusion (extracellular to periplasm) (DMSOtex)
   Dimethyl sulfoxide [extracellular space] => Dimethyl sulfoxide [periplasm]
   Genes: orf01433 or orf02817 or orf03204 or orf03414

91. Dimethyl sulfide transport via diffusion (extracellular to periplasm) (DMStex)
   Dimethyl sulfide [extracellular space] => Dimethyl sulfide [periplasm]
   Genes: orf01433 or orf02817 or orf03204 or orf03414

92. Dopamine transport via diffusion (extracellular to periplasm) (DOPAtex)
   Dopamine [extracellular space] => Dopamine [periplasm]
   Genes: orf01433 or orf02817 or orf03204 or orf03414

93. Doxorubicin transport via diffusion (extracellular to periplasm) (DOXRBCNtex)
   Doxorubicin [extracellular space] => Doxorubicin [periplasm]
   Genes: orf03414

94. Deoxyribose transport via diffusion extracellular to periplasm (DRIBtex)
   Deoxyribose [extracellular space] => Deoxyribose [periplasm]
   Genes: orf01433 or orf02817 or orf03414

95. D-serine transport via diffusion (extracellular to periplasm) (DSERtex)
   D-Serine [extracellular space] => D-Serine [periplasm]
   Genes: orf01433 or orf02817 or orf03204 or orf03414

96. DTMP transport via diffusion (extracellular to periplasm) (DTMPtex)
   DTMP [extracellular space] => DTMP [periplasm]
   Genes: orf01433 or orf02817 or orf03204 or orf03414

97. DUMP transport via diffusion (extracellular to periplasm) (DUMPtex)
   DUMP [extracellular space] => DUMP [periplasm]
   Genes: orf01433 or orf02817 or orf03204 or orf03414

98. D-lactate transport via diffusion (extracellular to periplasm) (D_LACtex)
   D-Lactate [extracellular space] => D-Lactate [periplasm]
   Genes: orf01433 or orf02817 or orf03204 or orf03414

99. Ethanolamine transport via diffusion (extracellular) (ETHAtex)
   Ethanolamine [extracellular space] => Ethanolamine [periplasm]
   Genes: orf01433 or orf02817 or orf03204 or orf03414

100. Ethanesulfonate transport via diffusion (extracellular to periplasm) (ETHSO3tex)
   Ethanesulfonate [extracellular space] => Ethanesulfonate [periplasm]
   Genes: orf01433 or orf02817 or orf03025 or orf03204 or orf03414

101. Ethanol transport via diffusion (extracellular to periplasm) (ETOHtex)
   Ethanol [extracellular space] => Ethanol [periplasm]
   Genes: orf01433 or orf02817 or orf03025 or orf03204 or orf03414

102. Fructose 6-phosphate transport via diffusion (extracellular to periplasm) (F6Ptex)
   D-Fructose 6-phosphate [extracellular space] => D-Fructose 6-phosphate [periplasm]
   Genes: orf01433 or orf02817 or orf03204 or orf03414

103. Formaldehyde transport via diffusion (extracellular to periplasm) (FALDtex)
   Formaldehyde [extracellular space] => Formaldehyde [periplasm]
   Genes: orf01433 or orf02817 or orf03204 or orf03414

104. Iron (II) transport via diffusion (extracellular to periplasm) (FE2tex)
   Fe2+ [extracellular space] => Fe2+ [periplasm]
   Genes: orf01433 or orf02019 or orf02817 or orf03025 or orf03204 or orf03414

105. Iron (III) transport via diffusion (extracellular to periplasm) (FE3tex)
   Iron (Fe3+) [extracellular space] => Iron (Fe3+) [periplasm]
   Genes: orf01433 or orf02817 or orf03025 or orf03204 or orf03414

106. Formamide transport via diffusion extracellular to periplasm (FOAMtex)
   Formamide [extracellular space] => Formamide [periplasm]
   Genes: orf01433 or orf02817 or orf03414

107. Formate transport via diffusion (extracellular to periplasm) (FORtex)
   Formate [extracellular space] => Formate [periplasm]
   Genes: orf01433 or orf02817 or orf03025 or orf03204 or orf03414

108. Fructoselysine transporter via diffusion (extracellular) (FRULYStex)
   Fructoselysine [extracellular space] => Fructoselysine [periplasm]
   Genes: orf01433 or orf02817 or orf03204 or orf03414

109. D-fructuronate transport via diffusion (extracellular) (FRUURtex)
   D-Fructuronate [extracellular space] => D-Fructuronate [periplasm]
   Genes: orf01433 or orf02817 or orf03204 or orf03414

110. D-fructose transport via diffusion (extracellular to periplasm) (FRUtex)
   D-Fructose [extracellular space] => D-Fructose [periplasm]
   Genes: orf01433 or orf02817 or orf03204 or orf03414

111. L-fucose transport via diffusion (extracellular to periplasm) (FUCtex)
   L-Fucose [extracellular space] => L-Fucose [periplasm]
   Genes: orf01433 or orf02817 or orf03204 or orf03414

112. Fumarate transport via diffusion (extracellular to periplasm) (FUMtex)
   Fumarate [extracellular space] => Fumarate [periplasm]
   Genes: orf01433 or orf02817 or orf03204 or orf03414

113. Fusidic acid transport via diffusion (extracellular to periplasm) (FUSAtex)
   Fusidic acid [extracellular space] => Fusidic acid [periplasm]
   Genes: orf03414

114. D-glucose 1-phosphate transport via diffusion (G1Ptex)
   D-Glucose 1-phosphate [extracellular space] => D-Glucose 1-phosphate [periplasm]
   Genes: orf01433 or orf02817 or orf03204 or orf03414

115. Glycero-3-phosphocholine transport via diffusion (extracellular to periplasm) (G3PCtex)
   Sn-Glycero-3-phosphocholine [extracellular space] => Sn-Glycero-3-phosphocholine [periplasm]
   Genes: orf01433 or orf02817 or orf03204 or orf03414

116. Glycero-3-phosphoethanolamine transport via diffusion (extracellular to periplasm) (G3PEtex)
   Sn-Glycero-3-phosphoethanolamine [extracellular space] => Sn-Glycero-3-phosphoethanolamine [periplasm]
   Genes: orf01433 or orf02817 or orf03204 or orf03414

117. Glycerophoglycerol transport via diffusion (extracellular to periplasm) (G3PGtex)
   Glycerophosphoglycerol [extracellular space] => Glycerophosphoglycerol [periplasm]
   Genes: orf01433 or orf02817 or orf03204 or orf03414

118. Glycero-3-phospho-1-inositol transport via diffusion (extracellular to periplasm) (G3PItex)
   Sn-Glycero-3-phospho-1-inositol [extracellular space] => Sn-Glycero-3-phospho-1-inositol [periplasm]
   Genes: orf01433 or orf02817 or orf03204 or orf03414

119. Glycerophosphserine transport via diffusion (extracellular to periplasm) (G3PStex)
   Glycerophosphoserine [extracellular space] => Glycerophosphoserine [periplasm]
   Genes: orf01433 or orf02817 or orf03204 or orf03414

120. Glucose 6-phosphate transport via diffusion (extracellular to periplasm) (G6Ptex)
   D-Glucose 6-phosphate [extracellular space] => D-Glucose 6-phosphate [periplasm]
   Genes: orf01433 or orf02817 or orf03204 or orf03414

121. D-galactose 1-phosphate transport via diffusion (extracellular to periplasm) (GAL1Ptex)
   Alpha-D-Galactose 1-phosphate [extracellular space] => Alpha-D-Galactose 1-phosphate [periplasm]
   Genes: orf01433 or orf02817 or orf03204 or orf03414

122. D Galactosamine transport transport via diffusion extracellular to periplasm (GALAMtex)
   D Galactosamine C6H13NO5 [extracellular space] => D Galactosamine C6H13NO5 [periplasm]
   Genes: orf03414

123. Beta D-galactose transport via diffusion (extracellular to periplasm) (GALBDtex)
   Beta D-Galactose [extracellular space] => Beta D-Galactose [periplasm]
   Genes: orf01433 or orf02817 or orf03204 or orf03414

124. L-galactonate transport via diffusion (extracellular to periplasm) (GALCTNLtex)
   L-Galactonate [extracellular space] => L-Galactonate [periplasm]
   Genes: orf01433 or orf02817 or orf03204 or orf03414

125. D-galactonate transport via diffusion (extracellular to periplasm) (GALCTNtex)
   D-Galactonate [extracellular space] => D-Galactonate [periplasm]
   Genes: orf01433 or orf02817 or orf03204 or orf03414

126. D-galactarte transport via diffusion (extracellular to periplasm) (GALCTtex)
   D-Galactarate [extracellular space] => D-Galactarate [periplasm]
   Genes: orf01433 or orf02817 or orf03204 or orf03414

127. Galactitol transport via diffusion (extracellular to periplasm) (GALTtex)
   Galactitol [extracellular space] => Galactitol [periplasm]
   Genes: orf01433 or orf02817 or orf03204 or orf03414

128. D-galacturonate transport via diffusion (extracellular to periplasm) (GALURtex)
   D-Galacturonate [extracellular space] => D-Galacturonate [periplasm]
   Genes: orf01433 or orf02817 or orf03025 or orf03204 or orf03414

129. D-galactose transport via diffusion (extracellular to periplasm) (GALtex)
   D-Galactose [extracellular space] => D-Galactose [periplasm]
   Genes: orf01433 or orf02817 or orf03204 or orf03414

130. D-glucosamine 6-phosphate transport via diffusion (extracellular to periplasm) (GAMAN6Ptex)
   D-Glucosamine 6-phosphate [extracellular space] => D-Glucosamine 6-phosphate [periplasm]
   Genes: orf01433 or orf02817 or orf03204 or orf03414

131. D-glucosamine transport via diffusion (extracellular to periplasm) (GAMtex)
   D-Glucosamine [extracellular space] => D-Glucosamine [periplasm]
   Genes: orf01433 or orf02817 or orf03204 or orf03414

132. Gamma-butyrobetaine transport via diffusion (extracellular to periplasm) (GBBTNtex)
   Gamma-butyrobetaine [extracellular space] => Gamma-butyrobetaine [periplasm]
   Genes: orf01433 or orf02817 or orf03204 or orf03414

133. GDP transport via diffusion (extracellular to periplasm) (GDPtex)
   GDP [extracellular space] => GDP [periplasm]
   Genes: orf01433 or orf02817 or orf03204 or orf03414

134. D-gluconate transport via diffusion (extracellular to periplasm) (GLCNtex)
   D-Gluconate [extracellular space] => D-Gluconate [periplasm]
   Genes: orf01433 or orf02817 or orf03204 or orf03414

135. D-glucarate transport via diffusion (extracellular to periplasm) (GLCRtex)
   D-Glucarate [extracellular space] => D-Glucarate [periplasm]
   Genes: orf01433 or orf02817 or orf03204 or orf03414

136. D-glucuronate 1-phosphate transport via diffusion (extracellular to periplasm) (GLCUR1Ptex)
   D-Glucuronate 1-phosphate [extracellular space] => D-Glucuronate 1-phosphate [periplasm]
   Genes: orf01433 or orf02817 or orf03204 or orf03414

137. D-glucuronat transport via diffusion (extracellular to periplasm) (GLCURtex)
   D-Glucuronate [extracellular space] => D-Glucuronate [periplasm]
   Genes: orf01433 or orf02817 or orf03025 or orf03204 or orf03414

138. Glucose transport via diffusion (extracellular to periplasm) (GLCtex)
   D-Glucose [extracellular space] => D-Glucose [periplasm]
   Genes: orf03414

139. L-glutamine transport via diffusion (extracellular to periplasm) (GLNtex)
   L-Glutamine [extracellular space] => L-Glutamine [periplasm]
   Genes: orf01433 or orf02817 or orf03204 or orf03414

140. L-glutamate transport via diffusion (extracellular to periplasm) (GLUtex)
   L-Glutamate [extracellular space] => L-Glutamate [periplasm]
   Genes: orf01433 or orf02817 or orf03204 or orf03414